One subsystem of TRUNC_050 (petemeng/metagenomics-best-practices), a genome-scale metabolic model of an organism or community that the file does not name: 13 reactions and 7 genes.

reaction | equation | compartment | EC | gene rule | PMID
CTP: 2-C-Methyl-D-erythritol 4-phosphate cytidylyltransferase | CTP + 2-C-methyl-D-erythritol4-phosphate <-> PPi + 4--cytidine5-diphospho-2-C-methyl-D-erythritol | cytosol | 2.7.7.60 | TRUNC_050__k141_50134_111 | -
ATP:4-(Cytidine 5'-diphospho)-2-C-methyl-D-erythritol 2-phosphotransferase | ATP + 4--cytidine5-diphospho-2-C-methyl-D-erythritol -> H+ + ADP + 2-phospho-4--cytidine5-diphospho-2-C-methyl-D-erythritol | cytosol | 2.7.1.148 | - | -
2-Phospho-4-(cytidine 5'-diphospho)-2-C-methyl-D-erythritol CMP-lyase (cyclizing) | 2-phospho-4--cytidine5-diphospho-2-C-methyl-D-erythritol -> CMP + 2-C-methyl-D-erythritol2-4-cyclodiphosphate | cytosol | 4.6.1.12 | TRUNC_050__k141_50134_122 | -
(E)-4-hydroxy-3-methylbut-2-enyl-diphosphate synthase | 2 H+ + 2-C-methyl-D-erythritol2-4-cyclodiphosphate + 2 Reducedferredoxin -> H2O + 1-Hydroxy-2-methyl-2-butenyl 4-diphosphate + 2 Oxidizedferredoxin | cytosol | 1.17.7.3 | TRUNC_050__k141_26498_6 | -
isopentenyl-diphosphate:NAD(P)+ oxidoreductase | H+ + NADPH + 1-Hydroxy-2-methyl-2-butenyl 4-diphosphate -> H2O + NADP + Isopentenyldiphosphate | cytosol | 1.17.7.4 | TRUNC_050__k141_21507_61 | -
Isopentenyl-diphosphate delta3-delta2-isomerase | Isopentenyldiphosphate <-> DMAPP | cytosol | 5.3.3.2 | - | -
1-hydroxy-2-methyl-2-(E)-butenyl 4-diphosphate reductase (dmpp) | H2O + NAD + DMAPP -> H+ + NADH + 1-Hydroxy-2-methyl-2-butenyl 4-diphosphate | cytosol | 1.17.7.4 | TRUNC_050__k141_21507_61 | -
dimethyallyl diphosphate:NADP+ oxidoreductase | H+ + NADPH + 1-Hydroxy-2-methyl-2-butenyl 4-diphosphate -> H2O + NADP + DMAPP | cytosol | 1.17.7.4 | TRUNC_050__k141_21507_61 | -
isopentenyl-diphosphate:NAD+ oxidoreductase | H+ + NADH + 1-Hydroxy-2-methyl-2-butenyl 4-diphosphate -> H2O + NAD + Isopentenyldiphosphate | cytosol | 1.17.7.4 | TRUNC_050__k141_21507_61 | -
1-Deoxy-D-xylulose-5-phosphate pyruvate-lyase (carboxylating) | Pyruvate + H+ + Glyceraldehyde3-phosphate -> CO2 + 1-deoxy-D-xylulose5-phosphate | cytosol | 2.2.1.7 | TRUNC_050__k141_40894_17 | -
1-Deoxy-D-xylulose-5-phosphate isomeroreductase | NADP + 2-C-methyl-D-erythritol4-phosphate <-> H+ + NADPH + 1-deoxy-D-xylulose5-phosphate | cytosol | 1.1.1.267 | TRUNC_050__k141_38121_29 | -
dTDP-4-amino-4,6-dideoxy-D-glucose acetyltransferase | Acetyl-CoA + dTDP-4-amino-4,6-dideoxy-D-galactose -> H+ + CoA + dTDP-4-acetamido-4,6-dideoxy-D-galactose | cytosol | 4.6.1.12 | TRUNC_050__k141_45374_16 or TRUNC_050__k141_50134_122 | -
Isopentenyl phosphate isomerase | Isopentenyl phosphate <-> DMAP | cytosol | 5.3.3.2 | - | -

Subsystem: methylerythritol phosphate pathway II